AGORA2 Staphylococcus aureus A9299: Glycerophospholipid metabolism (part 2 of 2)
Organism: Staphylococcus aureus A9299
158 reactions and 22 genes.

81. isopentadecanoyl-phosphatidate cytidylyltransferase (DASYNI15), EC 2.7.7.41
   CTP + proton + 1,2-diisopentadecanoyl-sn-glycerol 3-phosphate (13-methyl-tetradecanoyl, iso-C15) -> CDP-1,2-diisopentadecanoylglycerol (13-methyl-tetradecanoyl, iso-C15) + Diphosphate  (cytosol)
   Genes: SAKG_RS09110

82. isopentadecanoyl-CDPdiacylglycerolsn-glycerol-3-phosphate 3-phosphatidyltransferase (PGSAI15), EC 2.7.8.5
   CDP-1,2-diisopentadecanoylglycerol (13-methyl-tetradecanoyl, iso-C15) + Glycerol 3-phosphate -> CMP + proton + Phosphatidylglycerophosphate (13-methyltetradecanoyl, iso-C15)  (cytosol)
   Genes: SAKG_RS09000

83. isohexadecanoyl-glycerol-3-phosphate O-acyltransferase (G3PATI16), EC 2.3.1.15
   Glycerol 3-phosphate + proton + fa6coa,Iso-C16:0 CoA Isohexadecanoyl-CoA -> 1-isohexadecanoyl-sn-glycerol 3-phosphate (14-methyl-pentadecanoyl, iso-C16) + Coenzyme A  (cytosol)
   Genes: SAKG_RS09270 and SAKG_RS08670

84. isohexadecanoyl-1-acylglycerol-3-phosphate O-acyltransferase (ACOAAGPATI16), EC 2.3.1.51
   1-isohexadecanoyl-sn-glycerol 3-phosphate (14-methyl-pentadecanoyl, iso-C16) + fa6coa,Iso-C16:0 CoA Isohexadecanoyl-CoA -> Coenzyme A + proton + 1,2-diisohexadecanoyl-sn-glycerol 3-phosphate (14-methyl-pentadecanoyl, iso-C16)  (cytosol)
   Genes: SAKG_RS12455

85. isohexadecanoyl-phosphatidate cytidylyltransferase (DASYNI16), EC 2.7.7.41
   CTP + proton + 1,2-diisohexadecanoyl-sn-glycerol 3-phosphate (14-methyl-pentadecanoyl, iso-C16) -> CDP-1,2-diisohexadecanoylglycerol (14-methyl-pentadecanoyl, iso-C16) + Diphosphate  (cytosol)
   Genes: SAKG_RS09110

86. isohexadecanoyl-CDPdiacylglycerolsn-glycerol-3-phosphate 3-phosphatidyltransferase (PGSAI16), EC 2.7.8.5
   CDP-1,2-diisohexadecanoylglycerol (14-methyl-pentadecanoyl, iso-C16) + Glycerol 3-phosphate -> CMP + proton + Phosphatidylglycerophosphate (14-methylpentadecanoyl, iso-C16)  (cytosol)
   Genes: SAKG_RS09000

87. isoheptadecanoyl-glycerol-3-phosphate O-acyltransferase (G3PATI17), EC 2.3.1.15
   Glycerol 3-phosphate + fa11coa, Iso-C17:0 CoA Isoheptadecanoyl-CoA -> 1-isoheptadecanoyl-sn-glycerol 3-phosphate (15-methyl-hexadecanoyl, iso-C17) + Coenzyme A  (cytosol)
   Genes: SAKG_RS09270 and SAKG_RS08670

88. isoheptadecanoyl-1-acylglycerol-3-phosphate O-acyltransferase (ACOAAGPATI17), EC 2.3.1.51
   1-isoheptadecanoyl-sn-glycerol 3-phosphate (15-methyl-hexadecanoyl, iso-C17) + fa11coa, Iso-C17:0 CoA Isoheptadecanoyl-CoA -> Coenzyme A + 1,2-diisoheptadecanoyl-sn-glycerol 3-phosphate (15-methyl-hexadecanoyl, iso-C17)  (cytosol)
   Genes: SAKG_RS12455

89. isoheptadecanoyl-phosphatidate cytidylyltransferase (DASYNI17), EC 2.7.7.41
   CTP + proton + 1,2-diisoheptadecanoyl-sn-glycerol 3-phosphate (15-methyl-hexadecanoyl, iso-C17) -> CDP-1,2-diisoheptadecanoylglycerol (15-methyl-hexadecanoyl, iso-C17) + Diphosphate  (cytosol)
   Genes: SAKG_RS09110

90. isoheptadecanoyl-CDPdiacylglycerolsn-glycerol-3-phosphate 3-phosphatidyltransferase (PGSAI17), EC 2.7.8.5
   CDP-1,2-diisoheptadecanoylglycerol (15-methyl-hexadecanoyl, iso-C17) + Glycerol 3-phosphate -> CMP + proton + Phosphatidylglycerophosphate (15-methyl-hexadecanoyl, iso-C17)  (cytosol)
   Genes: SAKG_RS09000

91. isoheptadecanoyl-Phosphatidylglycerophosphate phosphohydrolase (PGPPI17), EC 3.1.3.27
   Water + Phosphatidylglycerophosphate (15-methyl-hexadecanoyl, iso-C17) -> Phosphatidylglycerol (15-methyl-hexadecanoyl, iso-C17) + hydrogenphosphate  (cytosol)

92. isoheptadecanoyl-CDPdiacylglycerol-serine O-phosphatidyltransferase (PSSAI17), EC 2.7.8.8
   CDP-1,2-diisoheptadecanoylglycerol (15-methyl-hexadecanoyl, iso-C17) + L-serine -> CMP + proton + Phosphatidylserine (15-methyl-hexadecanoyl, iso-C17)  (cytosol)

93. isoheptadecanoyl-phosphatidylserine decarboxylase (PSDI17), EC 4.1.1.65
   proton + Phosphatidylserine (15-methyl-hexadecanoyl, iso-C17) -> Carbon dioxide + Phosphatidylethanolamine (15-methyl-hexadecanoyl, iso-C17)  (cytosol)

94. glycerol-3-phosphate cytidylyltransferase (G3PCT), EC 2.7.7.39
   CTP + Glycerol 3-phosphate + proton -> CDPglycerol + Diphosphate  (cytosol)
   Genes: SAKG_RS07425

95. Glycerol-3-Phosphate Dehydrogenase (NAD) (G3PD1), EC 1.1.1.94
   Glycerol 3-phosphate + Nicotinamide adenine dinucleotide <-> Dihydroxyacetone phosphate + proton + Nicotinamide adenine dinucleotide - reduced  (cytosol)
   Genes: SAKG_RS04820

96. Alkaline Phosphatase (ALKP), EC 3.1.3.1
   Dihydroxyacetone phosphate + Water -> glycerone + hydrogenphosphate  (cytosol)
   Genes: SAKG_RS05075

97. glycerol-3-phosphate dehydrogenase (NADP) (G3PD2), EC 1.1.1.94
   Glycerol 3-phosphate + Nicotinamide adenine dinucleotide phosphate -> Dihydroxyacetone phosphate + proton + Nicotinamide adenine dinucleotide phosphate - reduced  (cytosol)
   Genes: SAKG_RS04820

98. glycerol-3-phosphate dehydrogenase (ubiquinone-8) (G3PD5), EC 1.1.99.5
   Glycerol 3-phosphate + Ubiquinone-8 -> Dihydroxyacetone phosphate + Ubiquinol-8  (cytosol)
   Genes: SAKG_RS08915

99. glycerol-3-phosphate dehydrogenase (menaquinone-8) (G3PD6), EC 1.1.99.5
   Glycerol 3-phosphate + Menaquinone 8 -> Dihydroxyacetone phosphate + Menaquinol 8  (cytosol)
   Genes: SAKG_RS08915

100. glycerol-3-phosphate dehydrogenase (demethylmenaquinone-8) (G3PD7), EC 1.1.99.5
   2-Demethylmenaquinone 8 + Glycerol 3-phosphate -> 2-Demethylmenaquinol 8 + Dihydroxyacetone phosphate  (cytosol)
   Genes: SAKG_RS08915

101. glycerol 3 phosphate dehydrogenase FAD irreversible (G3PD8i)
   Flavin adenine dinucleotide oxidized + Glycerol 3-phosphate -> Dihydroxyacetone phosphate + Flavin adenine dinucleotide reduced  (cytosol)
   Genes: SAKG_RS08915

102. Phosphatidylserine syntase (n-C18:0) (PSSA180), EC 2.7.8.8
   CDP-1,2-dioctadecanoylglycerol + L-serine -> CMP + proton + phosphatidylserine (dioctadecanoyl, n-C18:0)  (cytosol)

103. Phosphatidylserine decarboxylase (n-C18:0) (PSD180), EC 4.1.1.65
   proton + phosphatidylserine (dioctadecanoyl, n-C18:0) -> Carbon dioxide + phosphatidylethanolamine (dioctadecanoyl, n-C18:0)  (cytosol)

104. anteisopentadecanoyl-UDP-glucosyltransferase (monoglucosyl) (AIPDUDPMG)
   1,2-Dianteisopentadecanoyl-sn-glycerol + UDPglucose <-> proton + Monoglucosyl-1,2 dianteisopentadecanoylglycerol + UDP  (cytosol)
   Genes: SAKG_RS09625

105. anteisopentadecanoyl-UDP-glucosyltransferase (diglucosyl) (AIPDUDPG)
   Monoglucosyl-1,2 dianteisopentadecanoylglycerol + UDPglucose <-> Diglucosyl-1,2 dianteisopentadecanoylglycerol + proton + UDP  (cytosol)
   Genes: SAKG_RS09625

106. apolipoprotein N acyl transferase (APAT), EC 2.3.1.-
   Acetyl-CoA + Water + 2,3,4,5-Tetrahydrodipicolinate <-> N Acetyl L 2 amino 6 oxopimelate + Coenzyme A  (cytosol)
   Genes: 553581.3.1011.peg

107. 6-carboxyhexanoate-CoA ligase (CHCOAL), EC 6.2.1.14
   ATP + Coenzyme A + Pimelate -> AMP + Pimeloyl-CoA + Diphosphate  (cytosol)

108. diacylglycerol kinase (n-C12:0) (DAGK120), EC 2.7.1.107
   1,2-Diacyl-sn-glycerol (didodecanoyl, n-C12:0) + ATP -> ADP + proton + 1,2-didodecanoyl-sn-glycerol 3-phosphate  (cytosol)
   Genes: SAKG_RS11495

109. diacylglycerol kinase (n-C14:0) (DAGK140), EC 2.7.1.107
   1,2-Diacyl-sn-glycerol (ditetradecanoyl, n-C14:0) + ATP -> ADP + proton + 1,2-ditetradecanoyl-sn-glycerol 3-phosphate  (cytosol)
   Genes: SAKG_RS11495

110. diacylglycerol kinase (n-C14:1) (DAGK141), EC 2.7.1.107
   1,2-Diacyl-sn-glycerol (ditetradec-7-enoyl, n-C14:1) + ATP -> ADP + proton + 1,2-ditetradec-7-enoyl-sn-glycerol 3-phosphate  (cytosol)
   Genes: SAKG_RS11495

111. diacylglycerol kinase (n-C16:0) (DAGK160), EC 2.7.1.107
   1,2-Diacyl-sn-glycerol (dihexadecanoyl, n-C16:0) + ATP -> ADP + proton + 1,2-dihexadecanoyl-sn-glycerol 3-phosphate  (cytosol)
   Genes: SAKG_RS11495

112. diacylglycerol kinase (n-C16:1) (DAGK161), EC 2.7.1.107
   1,2-Diacyl-sn-glycerol (dihexadec-9-enoyl, n-C16:1) + ATP -> ADP + proton + 1,2-dihexadec-9-enoyl-sn-glycerol 3-phosphate  (cytosol)
   Genes: SAKG_RS11495

113. diacylglycerol kinase (n-C18:0) (DAGK180), EC 2.7.1.107
   1,2-Diacyl-sn-glycerol (dioctadecanoyl, n-C18:0) + ATP -> ADP + proton + 1,2-dioctadecanoyl-sn-glycerol 3-phosphate  (cytosol)
   Genes: SAKG_RS11495

114. diacylglycerol kinase (n-C18:1) (DAGK181), EC 2.7.1.107
   1,2-Diacyl-sn-glycerol (dioctadec-11-enoyl, n-C18:1) + ATP -> ADP + proton + 1,2-dioctadec-11-enoyl-sn-glycerol 3-phosphate  (cytosol)
   Genes: SAKG_RS11495

115. Glycerophosphodiester Phosphodiesterase (Glycerophosphocholine) (GPDDA1), EC 3.1.4.2, 3.1.4.46
   sn-Glycero-3-phosphocholine + Water -> Choline + Glycerol 3-phosphate + proton  (cytosol)
   Genes: SAKG_RS10165 or (SAKG_RS12425 or SAKG_RS09900 or SAKG_RS15030)

116. anteisoheptadecanoyl-Diacylglycerol kinase (IAHDGK), EC 2.7.1.107
   1,2-Dianteisoheptadecanoyl-sn-glycerol + ATP -> ADP + proton + 1,2-dianteisoheptadecanoyl-sn-glycerol 3-phosphate (14-methyl-hexadecanoyl, anteiso-C17)  (cytosol)
   Genes: SAKG_RS11495

117. anteisopentadecanoyl-Diacylglycerol kinase (IAPDGK), EC 2.7.1.107
   1,2-Dianteisopentadecanoyl-sn-glycerol + ATP -> ADP + proton + 1,2-dianteisopentadecanoyl-sn-glycerol 3-phosphate (12-methyl-tetradecanoyl, anteiso-C15)  (cytosol)
   Genes: SAKG_RS11495

118. isoheptadecanoyl-Diacylglycerol kinase (IHDGK), EC 2.7.1.107
   1,2-Diisoheptadecanoyl-sn-glycerol + ATP -> ADP + proton + 1,2-diisoheptadecanoyl-sn-glycerol 3-phosphate (15-methyl-hexadecanoyl, iso-C17)  (cytosol)
   Genes: SAKG_RS11495

119. isohexadecanoyl-Diacylglycerol kinase (IHXDGK), EC 2.7.1.107
   1,2-Diisohexadecanoyl-sn-glycerol + ATP -> ADP + proton + 1,2-diisohexadecanoyl-sn-glycerol 3-phosphate (14-methyl-pentadecanoyl, iso-C16)  (cytosol)
   Genes: SAKG_RS11495

120. isopentadecanoyl-Diacylglycerol kinase (IPDGK), EC 2.7.1.107
   1,2-Diisopentadecanoyl-sn-glycerol + ATP -> ADP + proton + 1,2-diisopentadecanoyl-sn-glycerol 3-phosphate (13-methyl-tetradecanoyl, iso-C15)  (cytosol)
   Genes: SAKG_RS11495

121. isotetradecanoyl-Diacylglycerol kinase (ITDGK), EC 2.7.1.107
   1,2-Diisotetradecanoyl-sn-glycerol + ATP -> ADP + proton + 1,2-diisotetradecanoyl-sn-glycerol 3-phosphate (12-methyl-tridecanoyl, iso-C14)  (cytosol)
   Genes: SAKG_RS11495

122. Lysophospholipase L1 (2-acylglycerophosphoethanolamine, n-C12:0) (LPLIPAL1E120), EC 3.1.1.5
   1-Acyl-sn-glycero-3-phosphoethanolamine (n-C12:0) + Water -> laurate + sn-Glycero-3-phosphoethanolamine + proton  (cytosol)
   Genes: SAKG_RS08910 or SAKG_RS12630

123. Glycerophosphodiester phosphodiesterase (Glycerophosphoethanolamine) (GPDDA2), EC 3.1.4.46
   sn-Glycero-3-phosphoethanolamine + Water -> Ethanolamine + Glycerol 3-phosphate + proton  (cytosol)
   Genes: SAKG_RS10165 or (SAKG_RS12425 or SAKG_RS09900 or SAKG_RS15030)

124. Lysophospholipase L1 (2-acylglycerophosphoethanolamine, n-C14:0) (LPLIPAL1E140), EC 3.1.1.5
   1-Acyl-sn-glycero-3-phosphoethanolamine (n-C14:0) + Water -> sn-Glycero-3-phosphoethanolamine + proton + tetradecanoate (n-C14:0)  (cytosol)
   Genes: SAKG_RS08910 or SAKG_RS12630

125. Lysophospholipase L1 (2-acylglycerophosphoethanolamine, n-C14:1) (LPLIPAL1E141), EC 3.1.1.5
   1-Acyl-sn-glycero-3-phosphoethanolamine (n-C14:1) + Water -> sn-Glycero-3-phosphoethanolamine + proton + tetradecenoate (n-C14:1)  (cytosol)
   Genes: SAKG_RS12630 or SAKG_RS08910

126. Lysophospholipase L1 (2-acylglycerophosphoethanolamine, n-C16:0) (LPLIPAL1E160), EC 3.1.1.5
   1-Acyl-sn-glycero-3-phosphoethanolamine (n-C16:0) + Water -> sn-Glycero-3-phosphoethanolamine + proton + Hexadecanoate (n-C16:0)  (cytosol)
   Genes: SAKG_RS08910 or SAKG_RS12630

127. Lysophospholipase L1 (2-acylglycerophosphoethanolamine, n-C16:1) (LPLIPAL1E161), EC 3.1.1.5
   1-Acyl-sn-glycero-3-phosphoethanolamine (n-C16:1) + Water -> sn-Glycero-3-phosphoethanolamine + proton + Hexadecenoate (n-C16:1)  (cytosol)
   Genes: SAKG_RS12630 or SAKG_RS08910

128. Lysophospholipase L1 (2-acylglycerophosphoethanolamine, n-C18:0) (LPLIPAL1E180), EC 3.1.1.5
   1-Acyl-sn-glycero-3-phosphoethanolamine (n-C18:0) + Water -> sn-Glycero-3-phosphoethanolamine + proton + octadecanoate (n-C18:0)  (cytosol)
   Genes: SAKG_RS12630 or SAKG_RS08910

129. Lysophospholipase L1 (2-acylglycerophosphoethanolamine, n-C18:1) (LPLIPAL1E181), EC 3.1.1.5
   1-Acyl-sn-glycero-3-phosphoethanolamine (n-C18:1) + Water -> sn-Glycero-3-phosphoethanolamine + proton + octadecenoate (n-C18:1)  (cytosol)
   Genes: SAKG_RS08910 or SAKG_RS12630

130. Lysophospholipase L1 (2-acylglycerophosphoglycerol, n-C12:0) (LPLIPAL1G120), EC 3.1.1.5
   1-Acyl-sn-glycero-3-phosphoglycerol (n-C12:0) + Water -> laurate + Glycerophosphoglycerol + proton  (cytosol)
   Genes: SAKG_RS08910 or SAKG_RS12630

131. Glycerophosphodiester phosphodiesterase (Glycerophosphoglycerol) (GPDDA4), EC 3.1.4.46
   Glycerophosphoglycerol + Water -> Glycerol 3-phosphate + Glycerol + proton  (cytosol)
   Genes: SAKG_RS10165 or (SAKG_RS15030 or SAKG_RS09900 or SAKG_RS12425)

132. Lysophospholipase L1 (2-acylglycerophosphoglycerol, n-C14:0) (LPLIPAL1G140), EC 3.1.1.5
   1-Acyl-sn-glycero-3-phosphoglycerol (n-C14:0) + Water -> Glycerophosphoglycerol + proton + tetradecanoate (n-C14:0)  (cytosol)
   Genes: SAKG_RS08910 or SAKG_RS12630

133. Lysophospholipase L1 (2-acylglycerophosphoglycerol, n-C14:1) (LPLIPAL1G141), EC 3.1.1.5
   1-Acyl-sn-glycero-3-phosphoglycerol (n-C14:1) + Water -> Glycerophosphoglycerol + proton + tetradecenoate (n-C14:1)  (cytosol)
   Genes: SAKG_RS08910 or SAKG_RS12630

134. Lysophospholipase L1 (2-acylglycerophosphoglycerol, n-C16:0) (LPLIPAL1G160), EC 3.1.1.5
   1-Acyl-sn-glycero-3-phosphoglycerol (n-C16:0) + Water -> Glycerophosphoglycerol + proton + Hexadecanoate (n-C16:0)  (cytosol)
   Genes: SAKG_RS12630 or SAKG_RS08910

135. Lysophospholipase L1 (2-acylglycerophosphoglycerol, n-C16:1) (LPLIPAL1G161), EC 3.1.1.5
   1-Acyl-sn-glycero-3-phosphoglycerol (n-C16:1) + Water -> Glycerophosphoglycerol + proton + Hexadecenoate (n-C16:1)  (cytosol)
   Genes: SAKG_RS12630 or SAKG_RS08910

136. Lysophospholipase L1 (2-acylglycerophosphoglycerol, n-C18:0) (LPLIPAL1G180), EC 3.1.1.5
   1-Acyl-sn-glycero-3-phosphoglycerol (n-C18:0) + Water -> Glycerophosphoglycerol + proton + octadecanoate (n-C18:0)  (cytosol)
   Genes: SAKG_RS08910 or SAKG_RS12630

137. Lysophospholipase L1 (2-acylglycerophosphoglycerol, n-C18:1) (LPLIPAL1G181), EC 3.1.1.5
   1-Acyl-sn-glycero-3-phosphoglycerol (n-C18:1) + Water -> Glycerophosphoglycerol + proton + octadecenoate (n-C18:1)  (cytosol)
   Genes: SAKG_RS08910 or SAKG_RS12630

138. Lysophospholipase L2 (2-acylglycerophosphotidate, n-C12:0) (LPLIPAL2A120), EC 3.1.1.5
   2-dodecanoyl-sn-glycerol 3-phosphate + Water -> laurate + Glycerol 3-phosphate + 2 proton  (cytosol)
   Genes: SAKG_RS12630 or SAKG_RS08910

139. Lysophospholipase L2 (2-acylglycerophosphotidate, n-C14:0) (LPLIPAL2A140), EC 3.1.1.5
   2-tetradecanoyl-sn-glycerol 3-phosphate + Water -> Glycerol 3-phosphate + 2 proton + tetradecanoate (n-C14:0)  (cytosol)
   Genes: SAKG_RS08910 or SAKG_RS12630

140. Lysophospholipase L2 (2-acylglycerophosphotidate, n-C14:1) (LPLIPAL2A141), EC 3.1.1.5
   2-tetradec-7-enoyl-sn-glycerol 3-phosphate + Water -> Glycerol 3-phosphate + 2 proton + tetradecenoate (n-C14:1)  (cytosol)
   Genes: SAKG_RS12630 or SAKG_RS08910

141. Lysophospholipase L2 (2-acylglycerophosphotidate, n-C16:0) (LPLIPAL2A160), EC 3.1.1.5
   2-hexadecanoyl-sn-glycerol 3-phosphate + Water -> Glycerol 3-phosphate + 2 proton + Hexadecanoate (n-C16:0)  (cytosol)
   Genes: SAKG_RS12630 or SAKG_RS08910

142. Lysophospholipase L2 (2-acylglycerophosphotidate, n-C16:1) (LPLIPAL2A161), EC 3.1.1.5
   2-hexadec-9-enoyl-sn-glycerol 3-phosphate + Water -> Glycerol 3-phosphate + 2 proton + Hexadecenoate (n-C16:1)  (cytosol)
   Genes: SAKG_RS12630 or SAKG_RS08910

143. Lysophospholipase L2 (2-acylglycerophosphotidate, n-C18:0) (LPLIPAL2A180), EC 3.1.1.5
   2-octadecanoyl-sn-glycerol 3-phosphate + Water -> Glycerol 3-phosphate + 2 proton + octadecanoate (n-C18:0)  (cytosol)
   Genes: SAKG_RS12630 or SAKG_RS08910

144. Lysophospholipase L2 (2-acylglycerophosphotidate, n-C18:1) (LPLIPAL2A181), EC 3.1.1.5
   2-octadec-11-enoyl-sn-glycerol 3-phosphate + Water -> Glycerol 3-phosphate + 2 proton + octadecenoate (n-C18:1)  (cytosol)
   Genes: SAKG_RS12630 or SAKG_RS08910

145. Lysophospholipase L2 (2-acylglycerophosphoethanolamine, n-C12:0) (LPLIPAL2E120), EC 3.1.1.5
   2-Acyl-sn-glycero-3-phosphoethanolamine (n-C12:0) + Water -> laurate + sn-Glycero-3-phosphoethanolamine + proton  (cytosol)
   Genes: SAKG_RS12630 or SAKG_RS08910

146. Lysophospholipase L2 (2-acylglycerophosphoethanolamine, n-C14:0) (LPLIPAL2E140), EC 3.1.1.5
   2-Acyl-sn-glycero-3-phosphoethanolamine (n-C14:0) + Water -> sn-Glycero-3-phosphoethanolamine + proton + tetradecanoate (n-C14:0)  (cytosol)
   Genes: SAKG_RS08910 or SAKG_RS12630

147. Lysophospholipase L2 (2-acylglycerophosphoethanolamine, n-C14:1) (LPLIPAL2E141), EC 3.1.1.5
   2-Acyl-sn-glycero-3-phosphoethanolamine (n-C14:1) + Water -> sn-Glycero-3-phosphoethanolamine + proton + tetradecenoate (n-C14:1)  (cytosol)
   Genes: SAKG_RS08910 or SAKG_RS12630

148. Lysophospholipase L2 (2-acylglycerophosphoethanolamine, n-C16:0) (LPLIPAL2E160), EC 3.1.1.5
   2-Acyl-sn-glycero-3-phosphoethanolamine (n-C16:0) + Water -> sn-Glycero-3-phosphoethanolamine + proton + Hexadecanoate (n-C16:0)  (cytosol)
   Genes: SAKG_RS08910 or SAKG_RS12630

149. Lysophospholipase L2 (2-acylglycerophosphoethanolamine, n-C16:1) (LPLIPAL2E161), EC 3.1.1.5
   2-Acyl-sn-glycero-3-phosphoethanolamine (n-C16:1) + Water -> sn-Glycero-3-phosphoethanolamine + proton + Hexadecenoate (n-C16:1)  (cytosol)
   Genes: SAKG_RS08910 or SAKG_RS12630

150. Lysophospholipase L2 (2-acylglycerophosphoethanolamine, n-C18:0) (LPLIPAL2E180), EC 3.1.1.5
   2-Acyl-sn-glycero-3-phosphoethanolamine (n-C18:0) + Water -> sn-Glycero-3-phosphoethanolamine + proton + octadecanoate (n-C18:0)  (cytosol)
   Genes: SAKG_RS12630 or SAKG_RS08910

151. Lysophospholipase L2 (2-acylglycerophosphoethanolamine, n-C18:1) (LPLIPAL2E181), EC 3.1.1.5
   2-Acyl-sn-glycero-3-phosphoethanolamine (n-C18:1) + Water -> sn-Glycero-3-phosphoethanolamine + proton + octadecenoate (n-C18:1)  (cytosol)
   Genes: SAKG_RS08910 or SAKG_RS12630

152. Lysophospholipase L2 (2-acylglycerophosphoglycerol, n-C12:0) (LPLIPAL2G120), EC 3.1.1.5
   2-Acyl-sn-glycero-3-phosphoglycerol (n-C12:0) + Water -> laurate + Glycerophosphoglycerol + proton  (cytosol)
   Genes: SAKG_RS12630 or SAKG_RS08910

153. Lysophospholipase L2 (2-acylglycerophosphoglycerol, n-C14:0) (LPLIPAL2G140), EC 3.1.1.5
   2-Acyl-sn-glycero-3-phosphoglycerol (n-C14:0) + Water -> Glycerophosphoglycerol + proton + tetradecanoate (n-C14:0)  (cytosol)
   Genes: SAKG_RS08910 or SAKG_RS12630

154. Lysophospholipase L2 (2-acylglycerophosphoglycerol, n-C14:1) (LPLIPAL2G141), EC 3.1.1.5
   2-Acyl-sn-glycero-3-phosphoglycerol (n-C14:1) + Water -> Glycerophosphoglycerol + proton + tetradecenoate (n-C14:1)  (cytosol)
   Genes: SAKG_RS12630 or SAKG_RS08910

155. Lysophospholipase L2 (2-acylglycerophosphoglycerol, n-C16:0) (LPLIPAL2G160), EC 3.1.1.5
   2-Acyl-sn-glycero-3-phosphoglycerol (n-C16:0) + Water -> Glycerophosphoglycerol + proton + Hexadecanoate (n-C16:0)  (cytosol)
   Genes: SAKG_RS12630 or SAKG_RS08910

156. Lysophospholipase L2 (2-acylglycerophosphoglycerol, n-C16:1) (LPLIPAL2G161), EC 3.1.1.5
   2-Acyl-sn-glycero-3-phosphoglycerol (n-C16:1) + Water -> Glycerophosphoglycerol + proton + Hexadecenoate (n-C16:1)  (cytosol)
   Genes: SAKG_RS12630 or SAKG_RS08910

157. Lysophospholipase L2 (2-acylglycerophosphoglycerol, n-C18:0) (LPLIPAL2G180), EC 3.1.1.5
   2-Acyl-sn-glycero-3-phosphoglycerol (n-C18:0) + Water -> Glycerophosphoglycerol + proton + octadecanoate (n-C18:0)  (cytosol)
   Genes: SAKG_RS08910 or SAKG_RS12630

158. Lysophospholipase L2 (2-acylglycerophosphoglycerol, n-C18:1) (LPLIPAL2G181), EC 3.1.1.5
   2-Acyl-sn-glycero-3-phosphoglycerol (n-C18:1) + Water -> Glycerophosphoglycerol + proton + octadecenoate (n-C18:1)  (cytosol)
   Genes: SAKG_RS08910 or SAKG_RS12630